# Fatty acid biosynthesis - Staphylococcus aureus subsp. aureus Mu50 (MRSA/VISA)
KEGG pathway sav00061
Organism: Staphylococcus aureus subsp. aureus Mu50 (MRSA/VISA) (Prokaryotes > Bacteria > Bacilli > Staphylococcus)
Projected from a reference pathway through KEGG orthologs, so not all of it need apply to this organism.
Class: Metabolism > Lipid metabolism

[Fatty acid biosynthesis, elongation (module M00083, complete in this genome)]
1. Acetyl-[acyl-carrier protein] + Malonyl-[acyl-carrier protein] => Acetoacetyl-[acp]. Acetyl-[acyl-carrier protein] + Malonyl-[acyl-carrier protein] <=> Acetoacetyl-[acp] + CO2 + Acyl-carrier protein (R04355, EC 2.3.1.179). Catalysed by 3-oxoacyl-[acyl-carrier-protein] synthase II: SAV0984.
2. Acetoacetyl-[acp] <=> (3R)-3-Hydroxybutanoyl-[acyl-carrier protein]. (3R)-3-Hydroxybutanoyl-[acyl-carrier protein] + NADP+ <=> Acetoacetyl-[acp] + NADPH + H+ (R04533, EC 1.1.1.100). Catalysed by 3-oxoacyl-[acyl-carrier protein] reductase: fabG (SAV1231), SAV1280.
3. (3R)-3-Hydroxybutanoyl-[acyl-carrier protein] <=> But-2-enoyl-[acyl-carrier protein]. (3R)-3-Hydroxybutanoyl-[acyl-carrier protein] <=> But-2-enoyl-[acyl-carrier protein] + H2O (R04428, EC 4.2.1.59). Catalysed by 3-hydroxyacyl-[acyl-carrier-protein] dehydratase: SAV2098.
4. But-2-enoyl-[acyl-carrier protein] <=> Butyryl-[acp]. Butyryl-[acp] + NAD+ <=> But-2-enoyl-[acyl-carrier protein] + NADH + H+ (R04429, EC 1.3.1.9). Catalysed by enoyl-[acyl-carrier protein] reductase I: fabI (SAV1011). Alternatively: Butyryl-[acp] + NADP+ <=> But-2-enoyl-[acyl-carrier protein] + NADPH + H+ (R04430, EC 1.3.1.10). Catalysed by enoyl-[acyl-carrier protein] reductase I: fabI.
5. Butyryl-[acp] + Malonyl-[acyl-carrier protein] => 3-Oxohexanoyl-[acp]. Butyryl-[acp] + Malonyl-[acyl-carrier protein] <=> 3-Oxohexanoyl-[acp] + CO2 + Acyl-carrier protein (R04952, EC 2.3.1.179). Catalysed by 3-oxoacyl-[acyl-carrier-protein] synthase II: SAV0984.
6. 3-Oxohexanoyl-[acp] <=> (3R)-3-Hydroxyhexanoyl-[acyl-carrier protein]. (3R)-3-Hydroxyhexanoyl-[acyl-carrier protein] + NADP+ <=> 3-Oxohexanoyl-[acp] + NADPH + H+ (R04953, EC 1.1.1.100). Catalysed by 3-oxoacyl-[acyl-carrier protein] reductase: fabG, SAV1280.
7. (3R)-3-Hydroxyhexanoyl-[acyl-carrier protein] <=> trans-Hex-2-enoyl-[acp]. (3R)-3-Hydroxyhexanoyl-[acyl-carrier protein] <=> trans-Hex-2-enoyl-[acp] + H2O (R04954, EC 4.2.1.59). Catalysed by 3-hydroxyacyl-[acyl-carrier-protein] dehydratase: SAV2098.
8. trans-Hex-2-enoyl-[acp] <=> Hexanoyl-[acp]. Hexanoyl-[acp] + NAD+ <=> trans-Hex-2-enoyl-[acp] + NADH + H+ (R04955, EC 1.3.1.9). Catalysed by enoyl-[acyl-carrier protein] reductase I: fabI. Alternatively: Hexanoyl-[acp] + NADP+ <=> trans-Hex-2-enoyl-[acp] + NADPH + H+ (R04956, EC 1.3.1.10). Catalysed by enoyl-[acyl-carrier protein] reductase I: fabI.
9. Hexanoyl-[acp] + Malonyl-[acyl-carrier protein] => 3-Oxooctanoyl-[acp]. Hexanoyl-[acp] + Malonyl-[acyl-carrier protein] <=> 3-Oxooctanoyl-[acp] + CO2 + Acyl-carrier protein (R04957, EC 2.3.1.179). Catalysed by 3-oxoacyl-[acyl-carrier-protein] synthase II: SAV0984.
10. 3-Oxooctanoyl-[acp] <=> (3R)-3-Hydroxyoctanoyl-[acyl-carrier protein]. (3R)-3-Hydroxyoctanoyl-[acyl-carrier protein] + NADP+ <=> 3-Oxooctanoyl-[acp] + NADPH + H+ (R04536, EC 1.1.1.100). Catalysed by 3-oxoacyl-[acyl-carrier protein] reductase: fabG, SAV1280.
11. (3R)-3-Hydroxyoctanoyl-[acyl-carrier protein] <=> trans-Oct-2-enoyl-[acp]. (3R)-3-Hydroxyoctanoyl-[acyl-carrier protein] <=> trans-Oct-2-enoyl-[acp] + H2O (R04537, EC 4.2.1.59). Catalysed by 3-hydroxyacyl-[acyl-carrier-protein] dehydratase: SAV2098.
12. trans-Oct-2-enoyl-[acp] <=> Octanoyl-[acp]. Octanoyl-[acp] + NAD+ <=> trans-Oct-2-enoyl-[acp] + NADH + H+ (R04958, EC 1.3.1.9). Catalysed by enoyl-[acyl-carrier protein] reductase I: fabI. Alternatively: Octanoyl-[acp] + NADP+ <=> trans-Oct-2-enoyl-[acp] + NADPH + H+ (R04959, EC 1.3.1.10). Catalysed by enoyl-[acyl-carrier protein] reductase I: fabI.
13. Octanoyl-[acp] + Malonyl-[acyl-carrier protein] => 3-Oxodecanoyl-[acp]. Octanoyl-[acp] + Malonyl-[acyl-carrier protein] <=> 3-Oxodecanoyl-[acp] + CO2 + Acyl-carrier protein (R04960, EC 2.3.1.179). Catalysed by 3-oxoacyl-[acyl-carrier-protein] synthase II: SAV0984.
14. 3-Oxodecanoyl-[acp] <=> (3R)-3-Hydroxydecanoyl-[acyl-carrier protein]. (3R)-3-Hydroxydecanoyl-[acyl-carrier protein] + NADP+ <=> 3-Oxodecanoyl-[acp] + NADPH (R04534, EC 1.1.1.100). Catalysed by 3-oxoacyl-[acyl-carrier protein] reductase: fabG, SAV1280.
15. (3R)-3-Hydroxydecanoyl-[acyl-carrier protein] <=> trans-Dec-2-enoyl-[acp]. (3R)-3-Hydroxydecanoyl-[acyl-carrier protein] <=> trans-Dec-2-enoyl-[acp] + H2O (R04535, EC 4.2.1.59). Catalysed by 3-hydroxyacyl-[acyl-carrier-protein] dehydratase: SAV2098.
16. trans-Dec-2-enoyl-[acp] <=> Decanoyl-[acp]. Decanoyl-[acp] + NAD+ <=> trans-Dec-2-enoyl-[acp] + NADH + H+ (R04961, EC 1.3.1.9). Catalysed by enoyl-[acyl-carrier protein] reductase I: fabI. Alternatively: Decanoyl-[acp] + NADP+ <=> trans-Dec-2-enoyl-[acp] + NADPH + H+ (R04962, EC 1.3.1.10). Catalysed by enoyl-[acyl-carrier protein] reductase I: fabI.
17. Decanoyl-[acp] + Malonyl-[acyl-carrier protein] => 3-Oxododecanoyl-[acp]. Decanoyl-[acp] + Malonyl-[acyl-carrier protein] <=> 3-Oxododecanoyl-[acp] + CO2 + Acyl-carrier protein (R04963, EC 2.3.1.179). Catalysed by 3-oxoacyl-[acyl-carrier-protein] synthase II: SAV0984.
18. 3-Oxododecanoyl-[acp] <=> (3R)-3-Hydroxydodecanoyl-[acyl-carrier protein]. (3R)-3-Hydroxydodecanoyl-[acyl-carrier protein] + NADP+ <=> 3-Oxododecanoyl-[acp] + NADPH + H+ (R04964, EC 1.1.1.100). Catalysed by 3-oxoacyl-[acyl-carrier protein] reductase: fabG, SAV1280.
19. (3R)-3-Hydroxydodecanoyl-[acyl-carrier protein] <=> trans-Dodec-2-enoyl-[acp]. (3R)-3-Hydroxydodecanoyl-[acyl-carrier protein] <=> trans-Dodec-2-enoyl-[acp] + H2O (R04965, EC 4.2.1.59). Catalysed by 3-hydroxyacyl-[acyl-carrier-protein] dehydratase: SAV2098.
20. trans-Dodec-2-enoyl-[acp] <=> Dodecanoyl-[acyl-carrier protein]. Dodecanoyl-[acyl-carrier protein] + NAD+ <=> trans-Dodec-2-enoyl-[acp] + NADH + H+ (R04724, EC 1.3.1.9). Catalysed by enoyl-[acyl-carrier protein] reductase I: fabI. Alternatively: Dodecanoyl-[acyl-carrier protein] + NADP+ <=> trans-Dodec-2-enoyl-[acp] + NADPH + H+ (R04725, EC 1.3.1.10). Catalysed by enoyl-[acyl-carrier protein] reductase I: fabI.
21. Dodecanoyl-[acyl-carrier protein] + Malonyl-[acyl-carrier protein] => 3-Oxotetradecanoyl-[acp]. Dodecanoyl-[acyl-carrier protein] + Malonyl-[acyl-carrier protein] <=> 3-Oxotetradecanoyl-[acp] + CO2 + Acyl-carrier protein (R04726, EC 2.3.1.179). Catalysed by 3-oxoacyl-[acyl-carrier-protein] synthase II: SAV0984.
22. 3-Oxotetradecanoyl-[acp] <=> (3R)-3-Hydroxytetradecanoyl-[acyl-carrier protein]. (3R)-3-Hydroxytetradecanoyl-[acyl-carrier protein] + NADP+ <=> 3-Oxotetradecanoyl-[acp] + NADPH + H+ (R04566, EC 1.1.1.100). Catalysed by 3-oxoacyl-[acyl-carrier protein] reductase: fabG, SAV1280.
23. (3R)-3-Hydroxytetradecanoyl-[acyl-carrier protein] <=> trans-Tetradec-2-enoyl-[acp]. (3R)-3-Hydroxytetradecanoyl-[acyl-carrier protein] <=> trans-Tetradec-2-enoyl-[acp] + H2O (R04568, EC 4.2.1.59). Catalysed by 3-hydroxyacyl-[acyl-carrier-protein] dehydratase: SAV2098.
24. trans-Tetradec-2-enoyl-[acp] <=> Tetradecanoyl-[acp]. Tetradecanoyl-[acp] + NAD+ <=> trans-Tetradec-2-enoyl-[acp] + NADH + H+ (R04966, EC 1.3.1.9). Catalysed by enoyl-[acyl-carrier protein] reductase I: fabI. Alternatively: Tetradecanoyl-[acp] + NADP+ <=> trans-Tetradec-2-enoyl-[acp] + NADPH + H+ (R04967, EC 1.3.1.10). Catalysed by enoyl-[acyl-carrier protein] reductase I: fabI.
25. Tetradecanoyl-[acp] + Malonyl-[acyl-carrier protein] => 3-Oxohexadecanoyl-[acp]. Tetradecanoyl-[acp] + Malonyl-[acyl-carrier protein] <=> 3-Oxohexadecanoyl-[acp] + CO2 + Acyl-carrier protein (R04968, EC 2.3.1.179). Catalysed by 3-oxoacyl-[acyl-carrier-protein] synthase II: SAV0984.
26. 3-Oxohexadecanoyl-[acp] <=> (3R)-3-Hydroxypalmitoyl-[acyl-carrier protein]. (3R)-3-Hydroxypalmitoyl-[acyl-carrier protein] + NADP+ <=> 3-Oxohexadecanoyl-[acp] + NADPH + H+ (R04543, EC 1.1.1.100). Catalysed by 3-oxoacyl-[acyl-carrier protein] reductase: fabG, SAV1280.
27. (3R)-3-Hydroxypalmitoyl-[acyl-carrier protein] <=> trans-Hexadec-2-enoyl-[acp]. (3R)-3-Hydroxypalmitoyl-[acyl-carrier protein] <=> trans-Hexadec-2-enoyl-[acp] + H2O (R04544, EC 4.2.1.59). Catalysed by 3-hydroxyacyl-[acyl-carrier-protein] dehydratase: SAV2098.
28. trans-Hexadec-2-enoyl-[acp] <=> Hexadecanoyl-[acp]. Hexadecanoyl-[acp] + NAD+ <=> trans-Hexadec-2-enoyl-[acp] + NADH + H+ (R04969, EC 1.3.1.9). Catalysed by enoyl-[acyl-carrier protein] reductase I: fabI. Alternatively: Hexadecanoyl-[acp] + NADP+ <=> trans-Hexadec-2-enoyl-[acp] + NADPH + H+ (R04970, EC 1.3.1.10). Catalysed by enoyl-[acyl-carrier protein] reductase I: fabI.

[Fatty acid biosynthesis, initiation (module M00082, complete in this genome)]
1. Acetyl-CoA <=> Malonyl-CoA. ATP + Acetyl-CoA + HCO3- <=> ADP + Orthophosphate + Malonyl-CoA (R00742, EC 6.4.1.2). Catalysed by acetyl-CoA carboxylase, biotin carboxylase subunit: accC (SAV1526), SAV1606; acetyl-CoA carboxylase carboxyl transferase subunit alpha: accA (SAV1700); acetyl-CoA carboxylase carboxyl transferase subunit beta: SAV1701; acetyl-CoA carboxylase biotin carboxyl carrier protein: accB (SAV1527), SAV1607.
2. Malonyl-CoA => Malonyl-[acyl-carrier protein]. Malonyl-CoA + Acyl-carrier protein <=> CoA + Malonyl-[acyl-carrier protein] (R01626, EC 2.3.1.39). Catalysed by [acyl-carrier-protein] S-malonyltransferase: fabD (SAV1230).
3. From the substrate of step 1: Acetyl-CoA => Acetyl-[acyl-carrier protein]. Reaction R01624. No gene is listed for this step.
4. Acetyl-[acyl-carrier protein] + Malonyl-[acyl-carrier protein] => Acetoacetyl-[acp]. Reaction R04355 (SAV0984), as in step 1 of module M00083.
  Alternative to steps 3-4: Acetyl-CoA + Malonyl-[acyl-carrier protein] => Acetoacetyl-[acp]. Acetyl-CoA + Malonyl-[acyl-carrier protein] <=> Acetoacetyl-[acp] + CoA + CO2 (R10707, EC 2.3.1.180). Catalysed by 3-oxoacyl-[acyl-carrier-protein] synthase III: fabH (SAV0983).

[Further reactions]
  Hexadecanoic acid => Palmitoyl-CoA. ATP + Hexadecanoic acid + CoA <=> AMP + Palmitoyl-CoA + Diphosphate (R01280, EC 6.2.1.3). Catalysed by long-chain-fatty-acid---CoA ligase: SAV0234.
  Acyl-[acyl-carrier protein] + Malonyl-[acyl-carrier protein] => 3-Oxoacyl-[acyl-carrier protein]. Acyl-[acyl-carrier protein] + Malonyl-[acyl-carrier protein] <=> 3-Oxoacyl-[acyl-carrier protein] + CO2 + Acyl-carrier protein (R02768, EC 2.3.1.179). Catalysed by 3-oxoacyl-[acyl-carrier-protein] synthase II: SAV0984.
  3-Oxoacyl-[acyl-carrier protein] <=> (3R)-3-Hydroxyacyl-[acyl-carrier protein]. (3R)-3-Hydroxyacyl-[acyl-carrier protein] + NADP+ <=> 3-Oxoacyl-[acyl-carrier protein] + NADPH + H+ (R02767, EC 1.1.1.100). Catalysed by 3-oxoacyl-[acyl-carrier protein] reductase: fabG, SAV1280.
  (3R)-3-Hydroxyacyl-[acyl-carrier protein] <=> trans-2,3-Dehydroacyl-[acyl-carrier protein]. (3R)-3-Hydroxyacyl-[acyl-carrier protein] <=> trans-2,3-Dehydroacyl-[acyl-carrier protein] + H2O (R10208, EC 4.2.1.59). Catalysed by 3-hydroxyacyl-[acyl-carrier-protein] dehydratase: SAV2098.
  trans-2,3-Dehydroacyl-[acyl-carrier protein] <=> Acyl-[acyl-carrier protein]. Acyl-[acyl-carrier protein] + NAD+ <=> trans-2,3-Dehydroacyl-[acyl-carrier protein] + NADH + H+ (R01403, EC 1.3.1.9). Catalysed by enoyl-[acyl-carrier protein] reductase I: fabI.
  trans-2,3-Dehydroacyl-[acyl-carrier protein] <=> Acyl-[acyl-carrier protein]. Acyl-[acyl-carrier protein] + NADP+ <=> trans-2,3-Dehydroacyl-[acyl-carrier protein] + NADPH + H+ (R01404, EC 1.3.1.10). Catalysed by enoyl-[acyl-carrier protein] reductase I: fabI.
  Hexadecanoyl-[acp] + Malonyl-[acyl-carrier protein] => 3-Oxostearoyl-[acp]. Hexadecanoyl-[acp] + Malonyl-[acyl-carrier protein] <=> 3-Oxostearoyl-[acp] + Acyl-carrier protein + CO2 (R07762, EC 2.3.1.179). Catalysed by 3-oxoacyl-[acyl-carrier-protein] synthase II: SAV0984.
  3-Oxostearoyl-[acp] <=> (3R)-3-Hydroxyoctadecanoyl-[acyl-carrier protein]. 3-Oxostearoyl-[acp] + NADPH + H+ <=> (3R)-3-Hydroxyoctadecanoyl-[acyl-carrier protein] + NADP+ (R07763, EC 1.1.1.100). Catalysed by 3-oxoacyl-[acyl-carrier protein] reductase: fabG, SAV1280.
  (3R)-3-Hydroxyoctadecanoyl-[acyl-carrier protein] <=> (2E)-Octadecenoyl-[acp]. (3R)-3-Hydroxyoctadecanoyl-[acyl-carrier protein] <=> (2E)-Octadecenoyl-[acp] + H2O (R07764, EC 2.3.1.-, 4.2.1.-). Catalysed by 3-hydroxyacyl-[acyl-carrier-protein] dehydratase: SAV2098.
  (2E)-Octadecenoyl-[acp] <=> Octadecanoyl-[acyl-carrier protein]. (2E)-Octadecenoyl-[acp] + NADH + H+ <=> Octadecanoyl-[acyl-carrier protein] + NAD+ (R07765, EC 1.3.1.9). Catalysed by enoyl-[acyl-carrier protein] reductase I: fabI.
  Long-chain fatty acid => Long-chain acyl-CoA. ATP + Long-chain fatty acid + CoA <=> AMP + Diphosphate + Long-chain acyl-CoA (R00390, EC 6.2.1.3). Catalysed by long-chain-fatty-acid---CoA ligase: SAV0234.

[Other genes on the map]
  hmrB (SAV1232): HmrB protein [K02078]

[Modules complete in this genome]
  beta-Oxidation, acyl-CoA synthesis (M00086)
  Fatty acid biosynthesis, initiation (M00082)
  Fatty acid biosynthesis, elongation (M00083)
